Threonine and Lysine Metabolism in Escherichia coli (genome 562.33453)
Subsystem of BiGGr 562_33453, a genome-scale metabolic model of Escherichia coli (genome 562.33453). It holds 19 reactions and 24 genes.
The model file names no subsystems; reactions are grouped by the subsystem or pathway that their identifiers have in BiGG, VMH, KEGG or MetaCyc, so a group may be only a fragment of its pathway.

1. succinyl-diaminopimelate desuccinylase (SDPDS), EC 3.5.1.18
   H2O + N-(3-carboxylatopropionyl)-LL-2,6-diaminopimelate(2-) -> (2S,6S)-2,6-diaminopimelic acid dizwitterion + succinate(2-)  (cytosol)
   Genes: JLAILGFM_01356

2. diaminopimelate epimerase (DAPE), EC 5.1.1.7
   (2S,6S)-2,6-diaminopimelic acid dizwitterion <-> meso-2,6-diaminopimelic acid dizwitterion  (cytosol)
   Genes: JLAILGFM_04598

3. diaminopimelate decarboxylase (DAPDC), EC 4.1.1.20
   meso-2,6-diaminopimelic acid dizwitterion + hydron -> CO2 + L-lysinium(1+)  (cytosol)
   Genes: JLAILGFM_00933

4. lysine 2,3-aminomutase (LYSAM), EC 5.4.3.2
   L-lysinium(1+) <-> (3S)-3,6-diammoniohexanoate  (cytosol)
   Genes: JLAILGFM_04138

5. lysine decarboxylase (LYSDC), EC 4.1.1.18
   hydron + L-lysinium(1+) -> cadaverine(2+) + CO2  (cytosol)
   Genes: JLAILGFM_03671 or JLAILGFM_04220

6. homoserine kinase (HSK), EC 2.7.1.39
   ATP(4-) + L-homoserine -> ADP(3-) + hydron + O-phosphonato-L-homoserine(2-)  (cytosol)
   Genes: JLAILGFM_03854

7. aspartate kinase (ASPK), EC 2.7.2.4
   L-aspartate(1-) + ATP(4-) <-> 4-phosphonato-L-aspartic acid(2-) + ADP(3-)  (cytosol)
   Genes: JLAILGFM_03855 or JLAILGFM_04442 or JLAILGFM_04342

8. aspartate-semialdehyde dehydrogenase (ASAD), EC 1.2.1.11
   L-aspartic acid 4-semialdehyde + NADP(3-) + phosphate <-> 4-phosphonato-L-aspartic acid(2-) + hydron + NADPH(4-)  (cytosol)
   Genes: JLAILGFM_00283

9. dihydrodipicolinate reductase (NADPH) (DHDPRy), EC 1.3.1.26
   (S)-2,3-dihydrodipicolinate(2-) + hydron + NADPH(4-) -> NADP(3-) + (S)-2,3,4,5-tetrahydrodipicolinate(2-)  (cytosol)
   Genes: JLAILGFM_03828

10. homoserine dehydrogenase (NADPH) (HSDy), EC 1.1.1.3
   L-homoserine + NADP(3-) <-> L-aspartic acid 4-semialdehyde + hydron + NADPH(4-)  (cytosol)
   Genes: JLAILGFM_04442 or JLAILGFM_03855

11. dihydrodipicolinate synthase (DHDPS)
   L-aspartic acid 4-semialdehyde + pyruvate -> (S)-2,3-dihydrodipicolinate(2-) + 2 H2O + hydron  (cytosol)
   Genes: JLAILGFM_01348

12. L-allo-threonine dehydrogenase (ATHRDHr), EC 1.1.1.381
   L-allothreonine zwitterion + NADP(3-) <-> L-2-amino-3-oxobutanoic acid + hydron + NADPH(4-)  (cytosol)
   Genes: JLAILGFM_02276

13. L-2-amino-3-oxobutanoate decarboxylation (spontaneous) (AOBUTDs), EC 1.1.1.381
   L-2-amino-3-oxobutanoic acid + hydron -> ammonioacetone + CO2  (cytosol)
   Genes: none (spontaneous)

14. aminopropanol dehydrogenase reversible (APPLDHr), EC 1.1.1.75, 2.3.1.37
   ammonioacetone + hydron + NADH(2-) <-> (2R)-2-hydroxypropylammonium + NAD(1-)  (cytosol)
   Genes: JLAILGFM_04432

15. tetrahydrodipicolinate succinylase (THDPS), EC 2.3.1.117
   H2O + succinyl-CoA(5-) + (S)-2,3,4,5-tetrahydrodipicolinate(2-) -> coenzyme A(4-) + L-2-succinylamino-6-oxoheptanedioate(3-)  (cytosol)
   Genes: JLAILGFM_03692

16. succinyldiaminopimelate transaminase (SDPTA), EC 2.6.1.17
   2-oxoglutarate(2-) + N-(3-carboxylatopropionyl)-LL-2,6-diaminopimelate(2-) <-> L-glutamate(1-) + L-2-succinylamino-6-oxoheptanedioate(3-)  (cytosol)
   Genes: JLAILGFM_00360 or JLAILGFM_02103 or JLAILGFM_01148 or JLAILGFM_02969

17. phospho-L-threonine phosphatase (periplasmic) (PTHRpp), EC 3.1.3
   H2O + O-phosphonato-L-threonine(2-) -> phosphate + L-threonine zwitterion  (periplasm)
   Genes: JLAILGFM_04305 or JLAILGFM_03450

18. L-allo-Threonine Aldolase (THRA2)
   L-allothreonine zwitterion -> acetaldehyde + glycine  (cytosol)
   Genes: JLAILGFM_01236 or JLAILGFM_03003

19. Threonine aldolase (THRA), EC 4.1.2.48, 4.1.2.5
   L-threonine zwitterion -> acetaldehyde + glycine  (cytosol)
   Genes: JLAILGFM_01236 or JLAILGFM_03003